Hyphomicrobium-nitrativorans (paromita98/RECONSTRUCTION-OF-GENOME-SCALE-METABOLIC-MODEL): ubiquinol-7 biosynthesis (eukaryotic)
Organism: Hyphomicrobium nitrativorans
13 reactions and 3 genes.

- S-Adenosyl-L-methionine + 3-Hexaprenyl-4,5-dihydroxybenzoate <-> H+ + S-Adenosyl-homocysteine + 3-Hexaprenyl-4-hydroxy-5-methoxybenzoate in the cytosol. S-adenosyl-L-methionine:3-hexaprenyl-4,5-dihydroxylate O-methyltransferase (EC 2.1.1.114), encoded by NC_022997_1_684369_683614.
- S-Adenosyl-L-methionine + 3-Demethylubiquinone-9 <-> S-Adenosyl-homocysteine + Ubiquinone-9 in the cytosol. S-adenosyl-L-methionine:2-nonaprenyl-3-methyl-5-hydroxy-6-methoxy-1,4-benzoquinone 3-O-methyltransferase (EC 2.1.1.64), encoded by NC_022997_1_684333_683617.
- S-Adenosyl-L-methionine + 2-Octaprenyl-3-methyl-5-hydroxy-6-methoxy-1,4-benzoquinol <-> H+ + S-Adenosyl-homocysteine + Ubiquinol-8 in the cytosol. 5-demethylubiquinone-8 methyltransferase (EC 2.1.1.64), encoded by NC_022997_1_684333_683617.
- S-Adenosyl-L-methionine + 2-Octaprenyl-3-methyl-5-hydroxy-6-methoxy-1,4-benzoquinone <-> H+ + S-Adenosyl-homocysteine + Ubiquinone-8 in the cytosol. 3-demethylubiquinone-9 3-o-methyltransferase (EC 2.1.1.64), encoded by NC_022997_1_684333_683617.
- S-Adenosyl-L-methionine + 2-Hexaprenyl-3-methyl-5-hydroxy-6-methoxy-1,4-benzoquinone <-> S-Adenosyl-homocysteine + Ubiquinone-6 in the cytosol. S-adenosyl-L-methionine:2-hexaprenyl-3-methyl-5-hydroxy-6-methoxy-1,4-benzoquinone 3-O-methyltransferase (EC 2.1.1.114), encoded by NC_022997_1_684369_683614.
- S-Adenosyl-L-methionine + 3-Polyprenyl-4,5-dihydroxybenzoate <-> H+ + S-Adenosyl-homocysteine + 3-Polyprenyl-4-hydroxy-5-methoxybenzoate in the cytosol. S-adenosyl-L-methionine:3-Polyprenyl-4,5-dihydroxylate5-O-methyltransferase (EC 2.1.1.114), encoded by NC_022997_1_684369_683614.
- S-Adenosyl-L-methionine + 2-Polyprenyl-3-methyl-5-hydroxy-6-methoxy-1,4-benzoquinone <-> H+ + S-Adenosyl-homocysteine + Q in the cytosol. R08781 (EC 2.1.1.64), encoded by NC_022997_1_684333_683617.
- S-Adenosyl-L-methionine + 2-Hexaprenyl-6-methoxy-1,4-benzoquinone -> H+ + S-Adenosyl-homocysteine + 2-Hexaprenyl-3-methyl-6-methoxy-1,4-benzoquinone in the cytosol. rxn03391 (EC 2.1.1.201), encoded by NC_022997_1_1574483_1573734.
- S-Adenosyl-L-methionine + 2-Octaprenyl-6-methoxy-1,4-benzoquinone -> H+ + S-Adenosyl-homocysteine + 2-Octaprenyl-3-methyl-6-methoxy-1,4-benzoquinone in the cytosol. rxn03397_c0 (EC 2.1.1.201), encoded by NC_022997_1_1574483_1573734.
- 4-Hydroxybenzoate + all-trans-Hexaprenyl diphosphate -> H+ + PPi + 3-Hexaprenyl-4-hydroxybenzoate in the cytosol. rxn03894 (EC 2.5.1.39), no gene assigned.
- 4-Hydroxybenzoate + Solanesyl diphosphate -> H+ + PPi + Nonaprenyl-4-hydroxybenzoate in the cytosol. solanesyl-diphosphate:4-hydroxybenzoate nonaprenyltransferase (EC 2.5.1.39), no gene assigned.
- S-Adenosyl-L-methionine + 2-Octaprenyl-6-methoxy-1,4-benzoquinol -> H+ + S-Adenosyl-homocysteine + 2-Octaprenyl3-methyl-6-methoxy- 1,4-benzoquinol in the cytosol. 2-Octaprenyl-6-methoxy-benzoquinol methylase (EC 2.1.1.201), encoded by NC_022997_1_1574483_1573734.
- S-Adenosyl-L-methionine + 2-Polyprenyl-6-methoxy-1,4-benzoquinone -> H+ + S-Adenosyl-homocysteine + 2-Polyprenyl-3-methyl-6-methoxy-1,4-benzoquinone in the cytosol. R08774 (EC 2.1.1.201), encoded by NC_022997_1_1574483_1573734.